Inositol phosphate metabolism in Lacticaseibacillus casei UW4
Subsystem of Lactobacillus casei UW4 (Tjmoutinho/Lactobacillus), a genome-scale metabolic model of Lacticaseibacillus casei UW4. It holds 3 reactions and 3 genes.
The model file names no subsystems; reactions are grouped by the subsystem or pathway that their identifiers have in BiGG, VMH, KEGG or MetaCyc, so a group may be only a fragment of its pathway.

- H2O + Inositol 1-phosphate => Phosphate + L-Inositol in the cytosol. 1D-myo-Inositol 1-phosphate phosphohydrolase (EC 3.1.3.25), encoded by 1051661_._3_._peg_._1258.
- ATP + Inositol 1,3,4,6-tetrakisphosphate <=> ADP + Inositol 1,3,4,5,6-pentakisphosphate in the cytosol. ATP:1D-myo-inositol-1,3,4,6-tetrakisphosphate 5-phosphotransferase (EC 2.7.1.140), encoded by 1051661_._3_._peg_._2555 or 1051661_._3_._peg_._584.
- H2O + Inositol 4-phosphate => Phosphate + L-Inositol in the cytosol. 1D-myo-Inositol 4-phosphate phosphohydrolase (EC 3.1.3.25), encoded by 1051661_._3_._peg_._1258.